SRR9274781.asm1 (Gibbons-Lab/2021_microbiome_course_data): Glyoxylate Metabolism
Organism: an organism or community that the file does not name
5 reactions and 4 genes.
The model file names no subsystems; reactions are grouped by the subsystem or pathway that their identifiers have in BiGG, VMH, KEGG or MetaCyc, so a group may be only a fragment of its pathway.

reaction | equation | compartment | EC | gene rule | PMID
4HGLSD | L 4 Hydroxyglutamate semialdehyde + H2O + NAD+ <=> L erythro 4 Hydroxyglutamate + 2 H+ + NADH | cytosol | 1.2.1.88 | k141_3942_31 | -
DHGLYH: Dehydroglycine Hydratase | Dehydroglycine + H2O + H+ => Glyoxylate + Ammonium | cytosol | - | none (spontaneous) | -
GLYCLTDx: Glycolate dehydrogenase (NAD) | Glyoxylate + H+ + NADH => Glycolate + NAD+ | cytosol | 1.1.1.26, 1.1.1.29, 1.1.1.79 | k141_2664_65 or k141_567_14 | -
GLYCLTDy: Glycolate dehydrogenase (NADP) | Glyoxylate + H+ + NADPH => Glycolate + NADP+ | cytosol | 1.1.1.79 | k141_2664_65 | -
GLYCK: Glycerate kinase | ATP + (R)-Glycerate => 3-Phospho-D-glycerate + ADP + H+ | cytosol | 2.7.1.31 | k141_1974_18 | -

Genes: k141_3942_31, k141_1974_18, k141_2664_65, k141_567_14